EMBL GEMs Haemophilus sputorum CCUG 13788: Membrane Lipid Metabolism
Organism: Haemophilus sputorum CCUG 13788
55 reactions and 20 genes.
The model file names no subsystems; reactions are grouped by the subsystem or pathway that their identifiers have in BiGG, VMH, KEGG or MetaCyc, so a group may be only a fragment of its pathway.

reaction | equation | compartment | EC | gene rule | PMID
Acyl-CoA dehydrogenase (octanoyl-CoA) | FAD + Octanoyl-CoA (n-C8:0CoA) ⇌ FADH2 + Trans-Oct-2-enoyl-CoA | cytosol | 1.3.99.3 | - | -
3-hydroxyacyl-CoA dehydratase (3-hydroxyoctanoyl-CoA) | (S)-3-Hydroxyoctanoyl-CoA ⇌ H2O + Trans-Oct-2-enoyl-CoA | cytosol | 4.2.1.74 | WP_010129919.1 | -
Acyl-CoA dehydrogenase (dodecanoyl-CoA) | Dodecanoyl-CoA (n-C12:0CoA) + FAD → Trans-Dodec-2-enoyl-CoA + FADH2 | cytosol | 1.3.99.3 | - | -
3-hydroxyacyl-CoA dehydratase (3-hydroxydodecanoyl-CoA) | (S)-3-Hydroxydodecanoyl-CoA ⇌ Trans-Dodec-2-enoyl-CoA + H2O | cytosol | 4.2.1.74 | WP_010129919.1 | -
Acyl-CoA dehydrogenase (octadecanoyl-CoA) | FAD + Stearoyl-CoA (n-C18:0CoA) ⇌ FADH2 + Trans-Octadec-2-enoyl-CoA | cytosol | - | - | -
3-cis-2-trans-enoyl-CoA isomerase | Octadecenoyl-CoA (n-C18:1CoA) ⇌ Trans-Octadec-2-enoyl-CoA | cytosol | 5.3.3.8 | - | -
3-hydroxyacyl-CoA dehydratase (3-hydroxyoctadecanoyl-CoA) | (S)-3-Hydroxyoctadecanoyl-CoA ⇌ H2O + Trans-Octadec-2-enoyl-CoA | cytosol | 4.2.1.134 | WP_010129919.1 | -
3-cis-2-trans-enoyl-CoA isomerase | Tetradecenoyl-CoA (n-C14:1CoA) ⇌ Trans-Tetradec-2-enoyl-CoA | cytosol | 5.3.3.8 | - | -
3-hydroxyacyl-CoA dehydratase (3-hydroxytetradecanoyl-CoA) | (S)-3-Hydroxytetradecanoyl-CoA ⇌ H2O + Trans-Tetradec-2-enoyl-CoA | cytosol | 4.2.1.74 | WP_010129919.1 | -
Acetyl-CoA C-acetyltransferase | 2 Acetyl-CoA ⇌ Acetoacetyl-CoA + CoA | cytosol | 2.3.1.9 | WP_010129918.1 | -
3-hydroxyacyl-CoA dehydrogenase (acetoacetyl-CoA) | Acetoacetyl-CoA + H+ + NADH ⇌ (S)-3-Hydroxybutanoyl-CoA + NAD+ | cytosol | 1.1.1.35 | WP_010129919.1 | -
3-hydroxyacyl-CoA dehydratase (3-hydroxybutanoyl-CoA) | (S)-3-Hydroxybutanoyl-CoA ⇌ Crotonoyl-CoA + H2O | cytosol | 4.2.1.55 | WP_010129919.1 | -
3-hydroxyacyl-CoA dehydrogenase (acetoacetyl-CoA) | (S)-3-Hydroxybutanoyl-CoA + NAD+ → Acetoacetyl-CoA + H+ + NADH | cytosol | 1.1.1.35 | WP_010129919.1 | -
3-ketoacyl-CoA thiolase | Acetoacetyl-CoA + CoA → 2 Acetyl-CoA | cytosol | 2.3.1.9 | WP_010129918.1 | -
Acetyl-CoA C-acyltransferase (butanoyl-CoA) (r) | Acetyl-CoA + Butanoyl-CoA ⇌ 3-Oxohexanoyl-CoA + CoA | cytosol | 2.3.1.9 | WP_010129918.1 | -
3-hydroxyacyl-CoA dehydrogenase (3-oxohexanoyl-CoA) | 3-Oxohexanoyl-CoA + H+ + NADH ⇌ (S)-3-Hydroxyhexanoyl-CoA + NAD+ | cytosol | 1.1.1.35 | WP_010129919.1 | -
3-hydroxyacyl-CoA dehydratase (3-hydroxyhexanoyl-CoA) | (S)-3-Hydroxyhexanoyl-CoA ⇌ H2O + Trans-Hex-2-enoyl-CoA | cytosol | 4.2.1.74 | WP_010129919.1 | -
3-hydroxyacyl-CoA dehydrogenase (3-oxohexanoyl-CoA) | (S)-3-Hydroxyhexanoyl-CoA + NAD+ → 3-Oxohexanoyl-CoA + H+ + NADH | cytosol | 1.1.1.35 | WP_010129919.1 | -
Acetyl-CoA C-acyltransferase (hexanoyl-CoA) (r) | Acetyl-CoA + Hexanoyl-CoA (n-C6:0CoA) ⇌ 3-Oxooctanoyl-CoA + CoA | cytosol | 2.3.1.9 | WP_010129918.1 | -
3-hydroxyacyl-CoA dehydrogenase (3-oxooctanoyl-CoA) | 3-Oxooctanoyl-CoA + H+ + NADH ⇌ (S)-3-Hydroxyoctanoyl-CoA + NAD+ | cytosol | 1.1.1.35 | WP_010129919.1 | -
3-hydroxyacyl-CoA dehydrogenase (3-oxooctanoyl-CoA) | (S)-3-Hydroxyoctanoyl-CoA + NAD+ → 3-Oxooctanoyl-CoA + H+ + NADH | cytosol | 1.1.1.35 | WP_010129919.1 | -
Acetyl-CoA C-acyltransferase (octanoyl-CoA) (r) | Acetyl-CoA + Octanoyl-CoA (n-C8:0CoA) ⇌ 3-Oxodecanoyl-CoA + CoA | cytosol | 2.3.1.9 | WP_010129918.1 | -
3-hydroxyacyl-CoA dehydrogenase (3-oxodecanoyl-CoA) | 3-Oxodecanoyl-CoA + H+ + NADH ⇌ (S)-3-Hydroxydecanoyl-CoA + NAD+ | cytosol | 1.1.1.35 | WP_010129919.1 | -
3-hydroxyacyl-CoA dehydratase (3-hydroxydecanoyl-CoA) | (S)-3-Hydroxydecanoyl-CoA ⇌ Trans-Dec-2-enoyl-CoA + H2O | cytosol | 4.2.1.74 | WP_010129919.1 | -
3-hydroxyacyl-CoA dehydrogenase (3-oxodecanoyl-CoA) | (S)-3-Hydroxydecanoyl-CoA + NAD+ → 3-Oxodecanoyl-CoA + H+ + NADH | cytosol | 1.1.1.35 | WP_010129919.1 | -
Acetyl-CoA C-acyltransferase (dodecanoyl-CoA) (r) | Acetyl-CoA + Dodecanoyl-CoA (n-C12:0CoA) ⇌ 3-Oxotetradecanoyl-CoA + CoA | cytosol | 2.3.1.9 | WP_010129918.1 | -
3-hydroxyacyl-CoA dehydrogenase (3-oxotetradecanoyl-CoA) | 3-Oxotetradecanoyl-CoA + H+ + NADH ⇌ (S)-3-Hydroxytetradecanoyl-CoA + NAD+ | cytosol | 1.1.1.35 | WP_010129919.1 | -
3-hydroxyacyl-CoA dehydrogenase (3-oxotetradecanoyl-CoA) | (S)-3-Hydroxytetradecanoyl-CoA + NAD+ → 3-Oxotetradecanoyl-CoA + H+ + NADH | cytosol | 1.1.1.35 | WP_010129919.1 | -
Acetyl-CoA C-acyltransferase (tetradecanoyl-CoA) (r) | Acetyl-CoA + Tetradecanoyl-CoA (n-C14:0CoA) ⇌ 3-Oxohexadecanoyl-CoA + CoA | cytosol | 2.3.1.9 | WP_010129918.1 | -
3-hydroxyacyl-CoA dehydrogenase (3-oxohexadecanoyl-CoA) | 3-Oxohexadecanoyl-CoA + H+ + NADH ⇌ (S)-3-Hydroxyhexadecanoyl-CoA + NAD+ | cytosol | 1.1.1.35 | WP_010129919.1 | -
3-hydroxyacyl-CoA dehydratase (3-hydroxyhexadecanoyl-CoA) | (S)-3-Hydroxyhexadecanoyl-CoA ⇌ H2O + Trans-Hexadec-2-enoyl-CoA | cytosol | 4.2.1.74 | WP_010129919.1 | -
Acyl-CoA dehydrogenase (hexadecanoyl-CoA) | FAD + Palmitoyl-CoA (n-C16:0CoA) ⇌ FADH2 + Trans-Hexadec-2-enoyl-CoA | cytosol | 1.3.99.3 | - | -
3-hydroxyacyl-CoA dehydrogenase (3-oxohexadecanoyl-CoA) | (S)-3-Hydroxyhexadecanoyl-CoA + NAD+ → 3-Oxohexadecanoyl-CoA + H+ + NADH | cytosol | 1.1.1.35 | WP_010129919.1 | -
Acetyl-CoA acyltransferase (hexadecanoyl-CoA), (r) | 3-Oxooctadecanoyl-CoA + CoA ⇌ Acetyl-CoA + Palmitoyl-CoA (n-C16:0CoA) | cytosol | - | WP_010129918.1 | -
Acetyl-CoA carboxylase | Acetyl-CoA + ATP + Bicarbonate → ADP + H+ + Malonyl-CoA + Phosphate | cytosol | 6.4.1.2 | WP_007525723.1 and WP_007526802.1 and WP_010128226.1 and WP_010129760.1 | -
Malonyl-CoA-ACP transacylase | Acyl carrier protein + Malonyl-CoA ⇌ CoA + Malonyl-[acyl-carrier protein] | cytosol | 2.3.1.86 | WP_007526661.1 or (WP_007526009.1 and WP_007526661.1) | -
Fatty acid biosynthesis (n-C12:0) | Acetoacetyl-ACP + 14 H+ + 4 Malonyl-[acyl-carrier protein] + 10 NADPH → 4 Acyl carrier protein + 4 CO2 + Dodecanoyl-ACP (n-C12:0ACP) + 5 H2O + 10 NADP+ | cytosol | - | (WP_007523727.1 and WP_007524796.1 and WP_007526292.1 and WP_007526937.1) or (WP_007524796.1 and WP_007526292.1 and WP_007526937.1 and WP_010129334.1) | -
Acetyl-CoA ACP transacylase | Acyl carrier protein + Acetyl-CoA ⇌ Acetyl-ACP + CoA | cytosol | 2.3.1.86 | WP_007523839.1 or WP_007525261.1 or WP_007526292.1 or (WP_007523839.1 and WP_007526009.1) | -
Beta-ketoacyl-ACP synthase | Acetyl-ACP + H+ + Malonyl-[acyl-carrier protein] → Acyl carrier protein + Acetoacetyl-ACP + CO2 | cytosol | 2.3.1.86 | WP_007525261.1 or WP_007526292.1 | -
Fatty acid biosynthesis (n-C14:0) | Acetoacetyl-ACP + 17 H+ + 5 Malonyl-[acyl-carrier protein] + 12 NADPH → 5 Acyl carrier protein + 5 CO2 + 6 H2O + Myristoyl-ACP (n-C14:0ACP) + 12 NADP+ | cytosol | - | (WP_007523727.1 and WP_007524796.1 and WP_007526292.1 and WP_007526937.1) or (WP_007524796.1 and WP_007526292.1 and WP_007526937.1 and WP_010129334.1) | -
Phosphatidic acid synthase (Ecoli) | Glycerol 3-phosphate + 0.14 Cis-hexadec-9-enoyl-[acyl-carrier protein] (n-C16:1) + 0.04 Myristoyl-ACP (n-C14:0ACP) + Cis-octadec-11-enoyl-[acyl-carrier protein] (n-C18:1) + 0.72 Palmitoyl-ACP (n-C16:0ACP) + 0.1 Cis-tetradec-7-enoyl-[acyl-carrier protein] (n-C14:1) → 2 Acyl carrier protein + 0.02 Phosphatidate (E.coli) | cytosol | - | WP_007524415.1 and WP_007525640.1 | -
CDP-Diacylglycerol synthetase (Ecoli) | CTP + H+ + 0.02 Phosphatidate (E.coli) ⇌ Diphosphate + 0.02 CDPdiacylglycerol (E coli) | cytosol | - | WP_010129327.1 | -
Phosphatidylserine syntase (Ecoli) | L-Serine + 0.02 CDPdiacylglycerol (E coli) ⇌ CMP + H+ + 0.02 Phosphatidylserine (Ecoli) | cytosol | - | WP_007526860.1 | -
Phosphatidylserine decarboxylase (Ecoli) | H+ + 0.02 Phosphatidylserine (Ecoli) → CO2 + 0.02 Phosphatidylethanolamine (ecoli) | cytosol | 4.1.1.65 | WP_007522944.1 | -
Fatty acid biosynthesis (n-C14:1) | Acetoacetyl-ACP + 16 H+ + 5 Malonyl-[acyl-carrier protein] + 11 NADPH → 5 Acyl carrier protein + 5 CO2 + 6 H2O + 11 NADP+ + Cis-tetradec-7-enoyl-[acyl-carrier protein] (n-C14:1) | cytosol | - | WP_007523727.1 and WP_007524796.1 and WP_007526292.1 and WP_007526937.1 and WP_010129334.1 | -
Fatty acid biosynthesis (n-C16:0) | Acetoacetyl-ACP + 20 H+ + 6 Malonyl-[acyl-carrier protein] + 14 NADPH → 6 Acyl carrier protein + 6 CO2 + 7 H2O + 14 NADP+ + Palmitoyl-ACP (n-C16:0ACP) | cytosol | - | (WP_007523727.1 and WP_007524796.1 and WP_007526292.1 and WP_007526937.1) or (WP_007524796.1 and WP_007526292.1 and WP_007526937.1 and WP_010129334.1) | -
Fatty acid biosynthesis (n-C16:1) | Acetoacetyl-ACP + 19 H+ + 6 Malonyl-[acyl-carrier protein] + 13 NADPH → 6 Acyl carrier protein + 6 CO2 + 7 H2O + Cis-hexadec-9-enoyl-[acyl-carrier protein] (n-C16:1) + 13 NADP+ | cytosol | - | WP_007523727.1 and WP_007524796.1 and WP_007526292.1 and WP_007526937.1 and WP_010129334.1 | -
3-hydroxy-myristoyl-ACP synthesis | Dodecanoyl-ACP (n-C12:0ACP) + 2 H+ + Malonyl-[acyl-carrier protein] + NADPH → (R)-3-Hydroxytetradecanoyl-[acyl-carrier protein] + Acyl carrier protein + CO2 + NADP+ | cytosol | - | WP_007526292.1 and WP_007526937.1 | -
Beta-ketoacyl-ACP synthase (2) | Acetyl-CoA + H+ + Malonyl-[acyl-carrier protein] → Acetoacetyl-ACP + CO2 + CoA | cytosol | 2.3.1.180 | WP_007523839.1 or WP_007525261.1 | -
Malonyl-ACP decarboxylase | H+ + Malonyl-[acyl-carrier protein] → Acetyl-ACP + CO2 | cytosol | 4.1.1.87 | WP_007525261.1 or WP_007526292.1 | -
Acetyl-CoA C-acyltransferase (decanoyl-CoA) (r) | 3-Oxododecanoyl-CoA + CoA → Acetyl-CoA + Decanoyl-CoA (n-C10:0CoA) | cytosol | 2.3.1.9 | WP_010129918.1 | -
3-hydroxyacyl-CoA dehydrogenase (3-oxododecanoyl-CoA) | 3-Oxododecanoyl-CoA + H+ + NADH ⇌ (S)-3-Hydroxydodecanoyl-CoA + NAD+ | cytosol | 1.1.1.35 | WP_010129919.1 | -
3-hydroxyacyl-CoA dehydrogenase (3-oxododecanoyl-CoA) | (S)-3-Hydroxydodecanoyl-CoA + NAD+ → 3-Oxododecanoyl-CoA + H+ + NADH | cytosol | 1.1.1.35 | WP_010129919.1 | -
3-hydroxyacyl-CoA dehydrogenase (3-oxooctadecanoyl-CoA), peroxisomal | 3-Oxooctadecanoyl-CoA + H+ + NADH ⇌ (S)-3-Hydroxyoctadecanoyl-CoA + NAD+ | cytosol | 1.1.1.35 | WP_010129919.1 | -
3-hydroxyacyl-CoA dehydrogenase (3-oxooctadecanoyl-CoA) | (S)-3-Hydroxyoctadecanoyl-CoA + NAD+ → 3-Oxooctadecanoyl-CoA + H+ + NADH | cytosol | 1.1.1.35 | WP_010129919.1 | -